Galactose metabolism in Lactobacillus jensenii
Subsystem of Lactobacillus jensenii 208-1 (Tjmoutinho/Lactobacillus), a genome-scale metabolic model of Lactobacillus jensenii. It holds 15 reactions and 29 genes.
The model file names no subsystems; reactions are grouped by the subsystem or pathway that their identifiers have in BiGG, VMH, KEGG or MetaCyc, so a group may be only a fragment of its pathway.

1. UTP:D-Tagatose 6-phosphate 1-phosphotransferase (rxn02316_c), EC 2.7.1.11
   UTP + D-Tagatose 6-phosphate <=> UDP + H+ + D-Tagatose 1,6-biphosphate  (cytosol)
   Genes: 596326_._3_._peg_._1643 or 596326_._3_._peg_._1644 or 596326_._3_._peg_._594 or 596326_._3_._peg_._595

2. CTP:D-Tagatose 6-phosphate 1-phosphotransferase (rxn02315_c), EC 2.7.1.11
   CTP + D-Tagatose 6-phosphate <=> H+ + CDP + D-Tagatose 1,6-biphosphate  (cytosol)
   Genes: 596326_._3_._peg_._1643 or 596326_._3_._peg_._1644 or 596326_._3_._peg_._594 or 596326_._3_._peg_._595

3. ATP:D-tagatose-6-phosphate 1-phosphotransferase (rxn02314_c), EC 2.7.1.11, 2.7.1.144, 2.7.1.56
   ATP + D-Tagatose 6-phosphate <=> ADP + H+ + D-Tagatose 1,6-biphosphate  (cytosol)
   Genes: (596326_._3_._peg_._292 or 596326_._3_._peg_._412) or (596326_._3_._peg_._491 or 596326_._3_._peg_._898) or (596326_._3_._peg_._1643 or 596326_._3_._peg_._1644 or 596326_._3_._peg_._594 or 596326_._3_._peg_._595) or (596326_._3_._peg_._125 or 596326_._3_._peg_._694)

4. ITP:D-Tagatose 6-phosphate 1-phosphotransferase (rxn02317_c), EC 2.7.1.11
   ITP + D-Tagatose 6-phosphate <=> H+ + IDP + D-Tagatose 1,6-biphosphate  (cytosol)
   Genes: 596326_._3_._peg_._1643 or 596326_._3_._peg_._1644 or 596326_._3_._peg_._594 or 596326_._3_._peg_._595

5. D-Galactonate hydro-lyase (rxn02173_c), EC 4.2.1.6
   D-Galactonate => H2O + 2-Dehydro-3-deoxy-D-galactonate  (cytosol)
   Genes: 596326_._3_._peg_._2625 or 596326_._3_._peg_._2625

6. UDPglucose 4-epimerase (rxn00214_c), EC 5.1.3.2
   UDP-glucose <=> UDP-galactose  (cytosol)
   Genes: 596326_._3_._peg_._124 or 596326_._3_._peg_._1391 or 596326_._3_._peg_._1619 or 596326_._3_._peg_._695

7. UDP-D-galactopyranose furanomutase (rxn00358_c), EC 5.4.99.9
   UDP-galactose <=> UDP-D-galacto-1,4-furanose  (cytosol)
   Genes: 596326_._3_._peg_._2252 or 596326_._3_._peg_._362

8. UTP:alpha-D-galactose-1-phosphate uridylyltransferase (rxn00355_c), EC 2.7.7.10
   UTP + D-Galactose 1-phosphate <=> PPi + UDP-galactose  (cytosol)
   Genes: 596326_._3_._peg_._1013 or 596326_._3_._peg_._123 or 596326_._3_._peg_._160 or 596326_._3_._peg_._187 or 596326_._3_._peg_._2298 or 596326_._3_._peg_._696

9. a-galactosidase (stachyose) (rxn02596_c), EC 3.2.1.22
   H2O + Stachyose => Galactose + Melitose  (cytosol)
   Genes: 596326_._3_._peg_._1434 or 596326_._3_._peg_._6

10. melibiose galactohydrolase (rxn00817_c), EC 3.2.1.22
   H2O + Melibiose <=> D-Glucose + Galactose  (cytosol)
   Genes: 596326_._3_._peg_._1434 or 596326_._3_._peg_._6

11. ATP:D-galactose 1-phosphotransferase (rxn00808_c), EC 2.7.1.6
   ATP + Galactose <=> ADP + H+ + D-Galactose 1-phosphate  (cytosol)
   Genes: 596326_._3_._peg_._125 or 596326_._3_._peg_._694

12. Raffinose galactohydrolase (rxn00818_c), EC 3.2.1.22
   H2O + Melitose => Sucrose + Galactose  (cytosol)
   Genes: 596326_._3_._peg_._1434 or 596326_._3_._peg_._6

13. sucrose glucohydrolase (rxn00575_c), EC 3.2.1.10, 3.2.1.20, 3.2.1.48
   H2O + Sucrose => D-Glucose + D-Fructose  (cytosol)
   Genes: 596326_._3_._peg_._1410 or 596326_._3_._peg_._2487

14. Lactose 6-phosphate 6-phosphogalactohydrolase (rxn02332_c), EC 3.2.1.85
   H2O + Lactose-6-phosphate => beta-D-Glucose + 6-Phospho-D-galactose  (cytosol)
   Genes: 596326_._3_._peg_._2040 or 596326_._3_._peg_._982

15. rxn03838 (rxn03838_c), EC 3.2.1.22
   H2O + Manninotriose => Galactose + Melibiose  (cytosol)
   Genes: 596326_._3_._peg_._1434 or 596326_._3_._peg_._6